Metabolic pathways - Lycorma delicatula (spotted lanternfly) (part 6 of 8)
KEGG pathway lda01100
Organism: Lycorma delicatula (spotted lanternfly) (Eukaryotes > Animals > Insects > other Insecta)
Derived from the reference map by orthology, which does not show that the pathway is active here.
Only part of this genome's gene assignments is listed here.

[Further reactions]
- AMP <=> Adenosine. ATP + Adenosine <=> ADP + AMP (R00185, EC 2.7.1.20). Catalysed by adenosine kinase: 142321789, Adk2 (142334479).
- Adenosine <=> Adenine. Adenosine + Orthophosphate <=> Adenine + alpha-D-Ribose 1-phosphate (R01561, EC 2.4.2.1). Catalysed by purine-nucleoside phosphorylase: 142326465.
- AMP <=> Adenine. AMP + Diphosphate <=> Adenine + 5-Phospho-alpha-D-ribose 1-diphosphate (R00190, EC 2.4.2.7). Catalysed by adenine phosphoribosyltransferase: Aprt (142321465).
- P1,P4-Bis(5'-adenosyl)tetraphosphate <=> ATP. P1,P4-Bis(5'-adenosyl)tetraphosphate + H2O <=> ATP + AMP (R00184, EC 3.6.1.17). Catalysed by bis(5'-nucleosidyl)-tetraphosphatase: Datp (142321576).
- ATP <=> 3',5'-Cyclic AMP. ATP <=> 3',5'-Cyclic AMP + Diphosphate (R00089, EC 4.6.1.1). Catalysed by adenylate cyclase 1: 142333613; adenylate cyclase 2: Ac76E; adenylate cyclase 3: Ac3; adenylate cyclase 5: 142319904; adenylate cyclase 8: Ac78C; adenylate cyclase 9: Ac13E.
- 3',5'-Cyclic AMP <=> AMP. 3',5'-Cyclic AMP + H2O <=> AMP (R00191, EC 3.1.4.17, 3.1.4.53). Catalysed by cAMP-specific phosphodiesterase 4: 142329369, dnc (142332891); calcium/calmodulin-dependent 3',5'-cyclic nucleotide phosphodiesterase: 142319940; cGMP-dependent 3',5'-cyclic phosphodiesterase: 142326803; cAMP and cAMP-inhibited cGMP 3',5'-cyclic phosphodiesterase 10: 142317453.
- dATP <=> dADP. dATP + Pyruvate <=> dADP + Phosphoenolpyruvate (R01138, EC 2.7.1.40). Catalysed by pyruvate kinase: 142329925, 142330753.
- dADP <=> dAMP. ATP + dAMP <=> ADP + dADP (R01547, EC 2.7.4.3). Catalysed by adenylate kinase: Ak2; adenylate kinase: Ak6.
- dAMP <=> Deoxyadenosine. dAMP + H2O <=> Deoxyadenosine + Orthophosphate (R02088, EC 3.1.3.5, 3.1.3.89). Catalysed by 5'-nucleotidase: Nt5b, 142331669; 5'-deoxynucleotidase: 142319780.
- Deoxyadenosine <=> Deoxyinosine. Deoxyadenosine + H2O <=> Deoxyinosine + Ammonia (R02556, EC 3.5.4.4). Catalysed by adenosine deaminase: 142333234.
- Deoxyadenosine <=> Adenine. Deoxyadenosine + Orthophosphate <=> Adenine + 2-Deoxy-D-ribose 1-phosphate (R02557, EC 2.4.2.1). Catalysed by purine-nucleoside phosphorylase: 142326465.
- Sulfite <=> Sulfate. Sulfite + Oxygen + H2O <=> Sulfate + Hydrogen peroxide (R00533, EC 1.8.3.1). Catalysed by sulfite oxidase: shop (142325529).
- Hydrogen sulfide <=> S-Sulfanylglutathione. Hydrogen sulfide + Glutathione + Quinone <=> S-Sulfanylglutathione + Hydroquinone (R11929, EC 1.8.5.8). Catalysed by eukaryotic sulfide quinone oxidoreductase: Sqor (142323090).
- S-Sulfanylglutathione <=> Sulfite. S-Sulfanylglutathione + Oxygen + H2O <=> Glutathione + Sulfite (R08678, EC 1.13.11.18). Catalysed by sulfur dioxygenase: 142331371.
- Cob(I)yrinate a,c diamide <=> Adenosyl cobyrinate a,c diamide. Cob(I)yrinate a,c diamide + ATP <=> Adenosyl cobyrinate a,c diamide + Triphosphate (R05220, EC 2.5.1.17). Catalysed by cob(I)alamin adenosyltransferase: 142324166.
- 1-(5'-Phosphoribosyl)-5-amino-4-imidazolecarboxamide <=> 5-Amino-4-imidazolecarboxyamide. 1-(5'-Phosphoribosyl)-5-amino-4-imidazolecarboxamide + Diphosphate <=> 5-Amino-4-imidazolecarboxyamide + 5-Phospho-alpha-D-ribose 1-diphosphate (R04378, EC 2.4.2.7). Catalysed by adenine phosphoribosyltransferase: Aprt.
- Hypoxanthine <=> Deoxyinosine. Deoxyinosine + Orthophosphate <=> Hypoxanthine + 2-Deoxy-D-ribose 1-phosphate (R02748, EC 2.4.2.1). Catalysed by purine-nucleoside phosphorylase: 142326465.
- IMP <=> GMP. IMP + Ammonia + NADP+ <=> GMP + NADPH + H+ (R01134, EC 1.7.1.7). Catalysed by GMP reductase: 142325409.
- Dimethylallyl diphosphate <=> tRNA containing 6-isopentenyladenosine. Dimethylallyl diphosphate + tRNA adenine <=> Diphosphate + tRNA containing 6-isopentenyladenosine (R01122, EC 2.5.1.75). Catalysed by tRNA dimethylallyltransferase: 142326246.
- 3-Methyl-2-oxobutanoic acid <=> [Dihydrolipoyllysine-residue (2-methylpropanoyl)transferase] S-(2-methylpropanoyl)dihydrolipoyllysine. 3-Methyl-2-oxobutanoic acid + Enzyme N6-(lipoyl)lysine <=> [Dihydrolipoyllysine-residue (2-methylpropanoyl)transferase] S-(2-methylpropanoyl)dihydrolipoyllysine + CO2 (R01701, EC 1.2.4.4). Catalysed by 2-oxoisovalerate dehydrogenase E1 component subunit alpha: BckdhA; 2-oxoisovalerate dehydrogenase E1 component subunit beta: BckdhB.
- 2-Oxobutanoate <=> 2-(alpha-Hydroxypropyl)thiamine diphosphate. 2-Oxobutanoate + Thiamin diphosphate <=> 2-(alpha-Hydroxypropyl)thiamine diphosphate + CO2 (R10996, EC 1.2.4.4). Catalysed by 2-oxoisovalerate dehydrogenase E1 component subunit alpha: BckdhA; 2-oxoisovalerate dehydrogenase E1 component subunit beta: BckdhB.
- 2-(alpha-Hydroxypropyl)thiamine diphosphate <=> Enzyme N6-(S-propyldihydrolipoyl)lysine. 2-(alpha-Hydroxypropyl)thiamine diphosphate + Enzyme N6-(lipoyl)lysine <=> Enzyme N6-(S-propyldihydrolipoyl)lysine + Thiamin diphosphate (R10997, EC 1.2.4.4). Catalysed by 2-oxoisovalerate dehydrogenase E1 component subunit alpha: BckdhA; 2-oxoisovalerate dehydrogenase E1 component subunit beta: BckdhB.
- (S)-3-Methyl-2-oxopentanoic acid <=> [Dihydrolipoyllysine-residue (2-methylpropanoyl)transferase] S-(2-methylbutanoyl)dihydrolipoyllysine. (S)-3-Methyl-2-oxopentanoic acid + Enzyme N6-(lipoyl)lysine <=> [Dihydrolipoyllysine-residue (2-methylpropanoyl)transferase] S-(2-methylbutanoyl)dihydrolipoyllysine + CO2 (R04225, EC 1.2.4.4). Catalysed by 2-oxoisovalerate dehydrogenase E1 component subunit alpha: BckdhA; 2-oxoisovalerate dehydrogenase E1 component subunit beta: BckdhB.
- (S)-2-Methylbutanoyl-CoA <=> [Dihydrolipoyllysine-residue (2-methylpropanoyl)transferase] S-(2-methylbutanoyl)dihydrolipoyllysine. (S)-2-Methylbutanoyl-CoA + Enzyme N6-(dihydrolipoyl)lysine <=> CoA + [Dihydrolipoyllysine-residue (2-methylpropanoyl)transferase] S-(2-methylbutanoyl)dihydrolipoyllysine (R03174, EC 2.3.1.168). Catalysed by 2-oxoisovalerate dehydrogenase E2 component (dihydrolipoyl transacylase): Dbct.
- alpha-D-Glucose <=> D-Fructose (R00878, EC 5.3.1.5). Catalysed by xylose isomerase: 142326051.
- D-Fructose <=> D-Fructose 6-phosphate. ATP + D-Fructose <=> ADP + D-Fructose 6-phosphate (R00760, EC 2.7.1.1). Catalysed by hexokinase: 142321671, Hex-A.
- D-Fructose <=> D-Fructose 1-phosphate. ATP + D-Fructose <=> ADP + D-Fructose 1-phosphate (R00866, EC 2.7.1.3). Catalysed by ketohexokinase: 142334315.
- D-Fructose 1-phosphate <=> Glycerone phosphate. D-Fructose 1-phosphate <=> Glycerone phosphate + D-Glyceraldehyde (R02568, EC 4.1.2.13). Catalysed by fructose-bisphosphate aldolase, class I: Ald1, 142327567.
- alpha-D-Glucose <=> beta-D-Glucose (R01602, EC 5.1.3.3). Catalysed by aldose 1-epimerase: 142319918.
- beta-D-Glucose <=> beta-D-Glucose 6-phosphate. ATP + beta-D-Glucose <=> ADP + beta-D-Glucose 6-phosphate (R01600, EC 2.7.1.1). Catalysed by hexokinase: 142321671, Hex-A.
- beta-D-Glucose <=> beta-D-Glucose 6-phosphate. beta-D-Glucose + ADP <=> beta-D-Glucose 6-phosphate + AMP (R09086, EC 2.7.1.147). Catalysed by ADP-dependent glucokinase: 142331043.
- alpha-D-Glucose 6-phosphate <=> alpha-D-Glucose. alpha-D-Glucose 6-phosphate + H2O <=> alpha-D-Glucose + Orthophosphate (R01788, EC 3.1.3.9). Catalysed by glucose-6-phosphatase: G6P (142323585).
- (Man)1 (Ser/Thr)1 <=> (GlcNAc)1 (Man)1 (Ser/Thr)1. UDP-N-acetyl-D-glucosamine + G13027 <=> UDP + G13026 (R07619, EC 2.4.1.-). Catalysed by beta-1,2-N-acetylglucosaminyltransferase: 142319663.
- CMP <=> Cytidine. CMP + H2O <=> Cytidine + Orthophosphate (R00511, EC 3.1.3.5). Catalysed by 5'-nucleotidase: Nt5b, 142331669.
- Cytidine <=> Uridine. Cytidine + H2O <=> Uridine + Ammonia (R01878, EC 3.5.4.5). Catalysed by cytidine deaminase: 142323886.
- Malonate <=> Malonyl-CoA. ATP + Malonate + CoA <=> AMP + Diphosphate + Malonyl-CoA (R12300, EC 6.2.1.76, 6.2.1.-). Catalysed by malonyl-CoA/methylmalonyl-CoA synthetase: Acsf3.
- Uracil <=> Pseudouridine 5'-phosphate. Uracil + D-Ribose 5-phosphate <=> Pseudouridine 5'-phosphate + H2O (R01055, EC 4.2.1.70). Catalysed by pseudouridylate synthase / pseudouridine kinase: 142333255.
- CMP <=> Cytidine. ATP + Cytidine <=> ADP + CMP (R00513, EC 2.7.1.48). Catalysed by uridine kinase: l(2)k01209 (142326170), Uck (142328104).
- CMP <=> Cytidine. UTP + Cytidine <=> UDP + CMP (R00516). Catalysed by uridine kinase: l(2)k01209, Uck.
- CMP <=> Cytidine. GTP + Cytidine <=> GDP + CMP (R00517, EC 2.7.1.48). Catalysed by uridine kinase: l(2)k01209, Uck.
- CMP <=> Cytidine. dATP + Cytidine <=> dADP + CMP (R01548). Catalysed by uridine kinase: l(2)k01209, Uck.
- CMP <=> Cytidine. dGTP + Cytidine <=> dGDP + CMP (R02091). Catalysed by uridine kinase: l(2)k01209, Uck.
- CMP <=> Cytidine. dCTP + Cytidine <=> dCDP + CMP (R02371). Catalysed by uridine kinase: l(2)k01209, Uck.
- CMP <=> Cytidine. dUTP + Cytidine <=> dUDP + CMP (R02372). Catalysed by uridine kinase: l(2)k01209, Uck.
- CDP <=> CMP. ATP + CMP <=> ADP + CDP (R00512, EC 2.7.4.14). Catalysed by UMP-CMP kinase: Cmpk.
- dUDP <=> dUMP. ATP + dUMP <=> ADP + dUDP (R02098, EC 2.7.4.9). Catalysed by dTMP kinase: 142325188.
- L-Serine <=> Dehydroalanine. L-Serine <=> Dehydroalanine + H2O (R00590, EC 4.3.1.17). Catalysed by L-serine/L-threonine ammonia-lyase: 142323321.
- L-Serine <=> L-Cysteine. L-Serine + Hydrogen sulfide <=> L-Cysteine + H2O (R00891, EC 4.2.1.22). Catalysed by cystathionine beta-synthase: Cbs.
- UDP-N-acetyl-alpha-D-glucosamine <=> Chitin. UDP-N-acetyl-alpha-D-glucosamine + Chitin <=> UDP + Chitin (R02335, EC 2.4.1.16). Catalysed by chitin synthase: kkv (142319138).
- Chitin <=> N-Acetyl-D-glucosamine. Chitin + H2O <=> N-Acetyl-D-glucosamine + Chitin (R01206, EC 3.2.1.14). Catalysed by chitinase: Cht7 (142329784).
- Chitin <=> Chitobiose. Chitin + H2O <=> Chitobiose + Chitin (R02334, EC 3.2.1.14). Catalysed by chitinase: Cht7.
- Uroporphyrinogen I <=> Coproporphyrinogen I. Uroporphyrinogen I <=> Coproporphyrinogen I + 4 CO2 (R04972, EC 4.1.1.37). Catalysed by uroporphyrinogen decarboxylase: Urod.
- Heme <=> Cytochrome c. Cytochrome c <=> Apocytochrome c + Heme (R02480, EC 4.4.1.17). Catalysed by cytochrome c heme-lyase: Cchl (142332737).
- Heme <=> Heme O. Heme + H2O + trans,trans-Farnesyl diphosphate <=> Heme O + Diphosphate (R07411, EC 2.5.1.141). Catalysed by heme o synthase: Cox10 (142323913).
- L-Proline <=> Hydroxyproline. L-Proline + 2-Oxoglutarate + Oxygen <=> Hydroxyproline + Succinate + CO2 (R01252, EC 1.14.11.2). Catalysed by prolyl 4-hydroxylase: PH4alphaEFB (142318347), 142322645.
- Hydroxyproline <=> L-1-Pyrroline-3-hydroxy-5-carboxylate. Hydroxyproline + NAD+ <=> L-1-Pyrroline-3-hydroxy-5-carboxylate + NADH + H+ (R03291, EC 1.5.1.2). Catalysed by pyrroline-5-carboxylate reductase: P5cr-2, P5cr.
- Hydroxyproline <=> L-1-Pyrroline-3-hydroxy-5-carboxylate. Hydroxyproline + NADP+ <=> L-1-Pyrroline-3-hydroxy-5-carboxylate + NADPH + H+ (R03293, EC 1.5.1.2). Catalysed by pyrroline-5-carboxylate reductase: P5cr-2, P5cr.
- alpha-D-Ribose 1-phosphate <=> D-Ribose 5-phosphate (R01057, EC 5.4.2.2, 5.4.2.7). Catalysed by phosphoglucomutase: Pgm1; phosphoglucomutase / phosphopentomutase: Pgm2a.
- UMP <=> Uridine. UMP + H2O <=> Uridine + Orthophosphate (R00963, EC 3.1.3.5). Catalysed by 5'-nucleotidase: Nt5b, 142331669.
- UMP <=> Uridine. UTP + Uridine <=> UDP + UMP (R00967). Catalysed by uridine kinase: l(2)k01209, Uck.
- UMP <=> Uridine. GTP + Uridine <=> GDP + UMP (R00968, EC 2.7.1.48). Catalysed by uridine kinase: l(2)k01209, Uck.
- UMP <=> Uridine. ITP + Uridine <=> IDP + UMP (R00970). Catalysed by uridine kinase: l(2)k01209, Uck.
- UMP <=> Uridine. dGTP + Uridine <=> dGDP + UMP (R01880). Catalysed by uridine kinase: l(2)k01209, Uck.
- UMP <=> Uridine. dTTP + Uridine <=> dTDP + UMP (R02097). Catalysed by uridine kinase: l(2)k01209, Uck.
- UMP <=> Uridine. dCTP + Uridine <=> dCDP + UMP (R02327). Catalysed by uridine kinase: l(2)k01209, Uck.
- UMP <=> Uridine. dUTP + Uridine <=> dUDP + UMP (R02332). Catalysed by uridine kinase: l(2)k01209, Uck.
- Riboflavin <=> FMN. FMN + H2O <=> Riboflavin + Orthophosphate (R00548, EC 3.1.3.2). Catalysed by lysosomal acid phosphatase: 142327835.
- Thiamin diphosphate <=> Thiamin monophosphate. Thiamin diphosphate + H2O <=> Thiamin monophosphate + Orthophosphate (R00615, EC 3.6.1.15). Catalysed by nucleoside-triphosphatase: 142325484.
- Thiamin diphosphate <=> Thiamin triphosphate. Thiamin diphosphate + ADP <=> Thiamin triphosphate + AMP (R11319, EC 2.7.4.3). Catalysed by adenylate kinase: Ak2.
- 1-Phosphatidyl-D-myo-inositol <=> Inositol 1-phosphate. 1-Phosphatidyl-D-myo-inositol + H2O <=> Inositol 1-phosphate + 1,2-Diacyl-sn-glycerol (R03332, EC 3.1.4.11). Catalysed by phosphatidylinositol phospholipase C, gamma-1: sl; phosphatidylinositol phospholipase C, beta: Plc21C, norpA; phosphatidylinositol phospholipase C, epsilon: 142325503.
- myo-Inositol + CDP-diacylglycerol <=> 1-Phosphatidyl-D-myo-inositol. CDP-diacylglycerol + myo-Inositol <=> CMP + 1-Phosphatidyl-D-myo-inositol (R01802, EC 2.7.8.11). Catalysed by CDP-diacylglycerol--inositol 3-phosphatidyltransferase: Pis (142323648), 142333266.
- 1-Phosphatidyl-D-myo-inositol <=> 1-Phosphatidyl-1D-myo-inositol 3-phosphate. ATP + 1-Phosphatidyl-D-myo-inositol <=> ADP + 1-Phosphatidyl-1D-myo-inositol 3-phosphate (R03362, EC 2.7.1.137, 2.7.1.154). Catalysed by phosphatidylinositol 3-kinase: Pi3K59F (142323079); phosphatidylinositol-4-phosphate 3-kinase: 142324674.
- 1-Phosphatidyl-D-myo-inositol <=> 1-Phosphatidyl-1D-myo-inositol 3-phosphate. 1-Phosphatidyl-1D-myo-inositol 3-phosphate + H2O <=> 1-Phosphatidyl-D-myo-inositol + Orthophosphate (R03363, EC 3.1.3.67). Catalysed by phosphatidylinositol-3,4,5-trisphosphate 3-phosphatase and dual-specificity protein phosphatase PTEN: 142325138.
- 1-Phosphatidyl-D-myo-inositol <=> 1-Phosphatidyl-1D-myo-inositol 4-phosphate. 1-Phosphatidyl-1D-myo-inositol 4-phosphate + H2O <=> 1-Phosphatidyl-D-myo-inositol + Orthophosphate (R11680, EC 3.1.3.-). Catalysed by phosphatidylinositol 4-phosphatase: Sac1 (142334196); phosphatidylinositol 4-phosphatase: sp3 (142328832).
- 1-Phosphatidyl-1D-myo-inositol 4-phosphate <=> 1-Phosphatidyl-D-myo-inositol 4,5-bisphosphate. 1-Phosphatidyl-D-myo-inositol 4,5-bisphosphate + H2O <=> 1-Phosphatidyl-1D-myo-inositol 4-phosphate + Orthophosphate (R04404, EC 3.1.3.36). Catalysed by inositol polyphosphate 5-phosphatase INPP5B/F: Ocrl (142322187); inositol polyphosphate 5-phosphatase INPP5E: INPP5E (142329999); synaptojanin: 142323623.
- 1-Phosphatidyl-1D-myo-inositol 4-phosphate <=> 1-Phosphatidyl-1D-myo-inositol 3,4-bisphosphate. ATP + 1-Phosphatidyl-1D-myo-inositol 4-phosphate <=> ADP + 1-Phosphatidyl-1D-myo-inositol 3,4-bisphosphate (R05795, EC 2.7.1.154). Catalysed by phosphatidylinositol-4-phosphate 3-kinase: 142324674.
- 1-Phosphatidyl-1D-myo-inositol 3,4-bisphosphate <=> 1-Phosphatidyl-1D-myo-inositol 3-phosphate. 1-Phosphatidyl-1D-myo-inositol 3,4-bisphosphate + H2O <=> 1-Phosphatidyl-1D-myo-inositol 3-phosphate + Orthophosphate (R07299, EC 3.1.3.66). Catalysed by inositol polyphosphate-4-phosphatase: 142329033.
- (GlcN)1 (Ino(acyl)-P)1 (Man)3 (EtN)1 (P)1 <=> (GlcN)1 (Ino(acyl)-P)1 (Man)4 (EtN)1 (P)1. Dolichyl phosphate D-mannose + G00149 <=> Dolichyl phosphate + G00140 (R07129, EC 2.4.1.-). Catalysed by GPI mannosyltransferase 4: PIG-Z (142324538).
- (GlcN)1 (Ino(acyl)-P)1 (Man)4 (EtN)1 (P)1 <=> (GlcN)1 (Ino(acyl)-P)1 (Man)4 (EtN)2 (P)2. Phosphatidylethanolamine + G00140 <=> 1,2-Diacyl-sn-glycerol + G00141 (R05923, EC 2.7.-.-). Catalysed by GPI ethanolamine phosphate transferase 2/3 subunit F: PIG-F.
- (GlcN)1 (Ino(acyl)-P)1 (Man)4 (EtN)2 (P)2 <=> (GlcN)1 (Ino(acyl)-P)1 (Man)4 (EtN)3 (P)3. Phosphatidylethanolamine + G00141 <=> 1,2-Diacyl-sn-glycerol + G00151 (R05924, EC 2.7.-.-). Catalysed by GPI ethanolamine phosphate transferase 2/3 subunit F: PIG-F; ethanolamine phosphate transferase 2 subunit G: PIG-G.
- 2-Polyprenyl-6-methoxy-1,4-benzoquinone <=> 2-Polyprenyl-3-methyl-6-methoxy-1,4-benzoquinone. 2-Polyprenyl-6-methoxy-1,4-benzoquinone + S-Adenosyl-L-methionine <=> 2-Polyprenyl-3-methyl-6-methoxy-1,4-benzoquinone + S-Adenosyl-L-homocysteine (R08774). Catalysed by 2-methoxy-6-polyprenyl-1,4-benzoquinol methylase: Coq5.
- L-Homocysteine <=> L-Methionine. S-Methyl-L-methionine + L-Homocysteine <=> 2 L-Methionine (R11063, EC 2.1.1.10). Catalysed by homocysteine S-methyltransferase: 142319469.
- Sucrose <=> D-Glucose + D-Fructose. Sucrose + H2O <=> D-Fructose + D-Glucose (R00801, EC 3.2.1.20). Catalysed by lysosomal alpha-glucosidase: 142319656.
- UDP-glucose <=> alpha,alpha'-Trehalose 6-phosphate. UDP-glucose + alpha-D-Glucose 6-phosphate <=> UDP + alpha,alpha'-Trehalose 6-phosphate (R02737, EC 2.4.1.15). Catalysed by trehalose 6-phosphate synthase/phosphatase: 142322217, Tps1 (142327064).
- alpha,alpha'-Trehalose 6-phosphate <=> alpha,alpha-Trehalose. alpha,alpha'-Trehalose 6-phosphate + H2O <=> alpha,alpha-Trehalose + Orthophosphate (R02778, EC 3.1.3.12). Catalysed by trehalose 6-phosphate synthase/phosphatase: 142322217, Tps1.
- Cellulose <=> Cellodextrin. Cellulose + H2O <=> Cellulose + Cellodextrin (R11307, EC 3.2.1.4). Catalysed by endoglucanase: 142323236.
- Cellodextrin <=> Cellobiose (R11308, EC 3.2.1.4). Catalysed by endoglucanase: 142323236.
- UDP-glucuronate <=> D-Glucuronate. UDP-glucuronate + H2O <=> UDP + D-Glucuronate (R08615, EC 2.4.1.17). Catalysed by glucuronosyltransferase: 142322350, 142322947, 142324411.
- D-Glucuronolactone <=> D-Glucarate. D-Glucuronolactone + NAD+ + 2 H2O <=> D-Glucarate + NADH + H+ (R02957, EC 1.2.1.3). Catalysed by aldehyde dehydrogenase (NAD+): Aldh, 142333005; aldehyde dehydrogenase family 7 member A1: Aldh7A1.
- L-Arabitol <=> L-Arabinose. L-Arabitol + NAD+ <=> L-Arabinose + NADH + H+ (R01758, EC 1.1.1.21). Catalysed by aldehyde reductase: 142324429.
- L-Arabitol <=> L-Arabinose. L-Arabitol + NADP+ <=> L-Arabinose + NADPH + H+ (R01759, EC 1.1.1.21). Catalysed by aldehyde reductase: 142324429.
- (GlcNAc)3 (Man)3 (Asn)1 <=> (GlcNAc)3 (LFuc)1 (Man)3 (Asn)1. GDP-L-fucose + G00014 <=> GDP + G10770 (R09319, EC 2.4.1.68). Catalysed by glycoprotein 6-alpha-L-fucosyltransferase: FucT6.
- (Gal)1 (GlcNAc)3 (LFuc)1 (Man)3 (Asn)1 <=> (Gal)1 (GlcNAc)2 (LFuc)1 (Man)3 (Asn)1. G13057 + H2O <=> N-Acetyl-D-glucosamine + G13058 (R09323, EC 3.2.1.52). Catalysed by hexosaminidase: 142321891.
- (GlcNAc)3 (LFuc)1 (Man)3 (Asn)1 <=> (GlcNAc)3 (LFuc)2 (Man)3. GDP-L-fucose + G10770 <=> GDP + G05477 (R11318, EC 2.4.1.214). Catalysed by glycoprotein 3-alpha-L-fucosyltransferase: 142328195.
- (GlcNAc)3 (LFuc)2 (Man)3 <=> (GlcNAc)2 (LFuc)2 (Man)3 (Asn)1. G05477 + H2O <=> G10920 + N-Acetyl-D-glucosamine (R11317, EC 3.2.1.52). Catalysed by beta-hexosaminidase Fdl: fdl (142322114).
- (GlcNAc)4 (Man)3 (Xyl)1 (Asn)1 <=> (GlcNAc)4 (LFuc)1 (Man)3 (Xyl)1 (Asn)1. GDP-L-fucose + G00179 <=> GDP + G13056 (R09318, EC 2.4.1.214). Catalysed by glycoprotein 3-alpha-L-fucosyltransferase: 142328195.
- Indole-3-acetaldehyde <=> Indole-3-acetate. Indole-3-acetaldehyde + NAD+ + H2O <=> Indole-3-acetate + NADH + H+ (R02678, EC 1.2.1.3). Catalysed by aldehyde dehydrogenase (NAD+): Aldh, 142333005; aldehyde dehydrogenase family 7 member A1: Aldh7A1.
- 3,4-Dihydroxyphenylacetaldehyde <=> 3,4-Dihydroxyphenylacetate. 3,4-Dihydroxyphenylacetaldehyde + NAD+ + H2O <=> 3,4-Dihydroxyphenylacetate + NADH + H+ (R03300, EC 1.2.1.5). Catalysed by aldehyde dehydrogenase (NAD(P)+): Aldh-III.
- 3,4-Dihydroxyphenylacetaldehyde <=> 3,4-Dihydroxyphenylacetate. 3,4-Dihydroxyphenylacetaldehyde + NADP+ + H2O <=> 3,4-Dihydroxyphenylacetate + NADPH + H+ (R03302, EC 1.2.1.5). Catalysed by aldehyde dehydrogenase (NAD(P)+): Aldh-III.
- L-Kynurenine <=> 4-(2-Aminophenyl)-2,4-dioxobutanoate. L-Kynurenine + 2-Oxoglutarate <=> 4-(2-Aminophenyl)-2,4-dioxobutanoate + L-Glutamate (R01956, EC 2.6.1.7). Catalysed by kynurenine---oxoglutarate transaminase / cysteine-S-conjugate beta-lyase / glutamine---phenylpyruvate transaminase: Kyat; kynurenine/2-aminoadipate aminotransferase: 142332282.
- 3-Hydroxyanthranilate <=> Cinnavalininate. 2 3-Hydroxyanthranilate + 4 Oxygen <=> Cinnavalininate + 2 Superoxide + 2 Hydrogen peroxide + 2 H+ (R02670, EC 1.11.1.6). Catalysed by catalase: Cat (142329336).
- Nicotinate D-ribonucleotide <=> Nicotinate. Nicotinate D-ribonucleotide + Diphosphate + ADP + Orthophosphate <=> Nicotinate + 5-Phospho-alpha-D-ribose 1-diphosphate + ATP + H2O + H+ (R01724, EC 6.3.4.21). Catalysed by nicotinate phosphoribosyltransferase: Naprt (142320627).
- Nicotinate D-ribonucleotide <=> Nicotinate D-ribonucleoside. Nicotinate D-ribonucleotide + H2O <=> Nicotinate D-ribonucleoside + Orthophosphate (R03346, EC 3.1.3.5). Catalysed by 5'-nucleotidase: Nt5b, 142331669.
- Nicotinate D-ribonucleoside <=> Nicotinate. Nicotinate D-ribonucleoside + Orthophosphate <=> Nicotinate + alpha-D-Ribose 1-phosphate + H+ (R02295, EC 2.4.2.1). Catalysed by purine-nucleoside phosphorylase: 142326465.
- Nicotinate D-ribonucleotide <=> Nicotinate D-ribonucleoside. Nicotinate D-ribonucleotide + ADP <=> Nicotinate D-ribonucleoside + ATP (R03347, EC 2.7.1.173). Catalysed by nicotinamide/nicotinate riboside kinase: 142326824.
- NAD+ <=> Nicotinamide. NAD+ + Histone N6-acetyl-L-lysine + H2O <=> Nicotinamide + Histone-L-lysine + O-Acetyl-ADP-ribose + H+ (R10633, EC 2.3.1.286). Catalysed by NAD-dependent protein deacetylase sirtuin 2: Sirt2 (142325485); NAD-dependent protein deacetylase sirtuin 3: 142331303; NAD-dependent protein deacetylase sirtuin 7: Sirt7 (142330374).
- NAD+ <=> Nicotinamide. NAD+ + Protein N6-acetyl-L-lysine + H2O <=> Nicotinamide + Protein lysine + O-Acetyl-ADP-ribose + H+ (R10634, EC 2.3.1.286). Catalysed by NAD-dependent protein deacetylase sirtuin 2: Sirt2; NAD-dependent protein deacetylase sirtuin 3: 142331303; NAD-dependent protein deacetylase sirtuin 7: Sirt7.
- NAD+ <=> NADP+. NADPH + NAD+ + H+ <=> NADP+ + NADH + H+ (R13176, EC 7.1.1.1). Catalysed by proton-translocating NAD(P)+ transhydrogenase: 142333443.
- dGDP <=> dGTP. dGTP + Pyruvate <=> dGDP + Phosphoenolpyruvate (R01858, EC 2.7.1.40). Catalysed by pyruvate kinase: 142329925, 142330753.
- dGDP <=> dGMP. ATP + dGMP <=> ADP + dGDP (R02090, EC 2.7.4.8). Catalysed by guanylate kinase: 142321653.
- dCDP <=> dCMP. ATP + dCMP <=> ADP + dCDP (R01665, EC 2.7.4.14). Catalysed by UMP-CMP kinase: Cmpk.
- Links Enzyme N6-(lipoyl)lysine + 4-Methyl-2-oxopentanoate and [Dihydrolipoyllysine-residue (2-methylpropanoyl)transferase] S-(3-methylbutanoyl)dihydrolipoyllysine. 4-Methyl-2-oxopentanoate + Enzyme N6-(lipoyl)lysine <=> [Dihydrolipoyllysine-residue (2-methylpropanoyl)transferase] S-(3-methylbutanoyl)dihydrolipoyllysine + CO2 (R01702, EC 1.2.4.4). Catalysed by 2-oxoisovalerate dehydrogenase E1 component subunit alpha: BckdhA; 2-oxoisovalerate dehydrogenase E1 component subunit beta: BckdhB.
- L-Arginine <=> N(omega)-Hydroxyarginine. L-Arginine + Oxygen + NADPH + H+ <=> N(omega)-Hydroxyarginine + NADP+ + H2O (R00558, EC 1.14.13.39). Catalysed by nitric-oxide synthase, brain: Nos (142323993).
- N(omega)-Hydroxyarginine <=> Nitric oxide. NADPH + 2 N(omega)-Hydroxyarginine + 2 Oxygen + H+ <=> NADP+ + 2 Nitric oxide + 2 L-Citrulline + 2 H2O (R00111, EC 1.14.13.39). Catalysed by nitric-oxide synthase, brain: Nos.
- L-Citrulline <=> L-Arginine. 2 L-Arginine + 4 Oxygen + 3 NADPH + 3 H+ <=> 2 Nitric oxide + 2 L-Citrulline + 3 NADP+ + 4 H2O (R00557, EC 1.14.13.39). Catalysed by nitric-oxide synthase, brain: Nos.
- Pyridoxamine phosphate <=> Pyridoxamine. ATP + Pyridoxamine <=> ADP + Pyridoxamine phosphate (R02493, EC 2.7.1.35). Catalysed by pyridoxine kinase: Pdxk.
- Androstenedione <=> 5alpha-Androstane-3,17-dione. 5alpha-Androstane-3,17-dione + NADP+ <=> Androstenedione + NADPH + H+ (R10242, EC 1.3.1.22). Catalysed by 3-oxo-5-alpha-steroid 4-dehydrogenase 3 / polyprenol reductase: 142319168.
- Androsterone <=> Androsterone glucuronide. Androsterone + UDP-glucuronate <=> Androsterone glucuronide + UDP (R02478, EC 2.4.1.17). Catalysed by glucuronosyltransferase: 142322350, 142322947, 142324411.
- Estrone <=> Estradiol-17beta. Estradiol-17beta + NAD+ <=> Estrone + NADH + H+ (R02352, EC 1.1.1.62). Catalysed by 17beta-estradiol 17-dehydrogenase / very-long-chain 3-oxoacyl-CoA reductase: 142323130, 142327049.
- Testosterone <=> Androstenediol. Testosterone + H+ + NADH <=> Androstenediol + NAD+ (R02499, EC 1.1.1.145, 5.3.3.1). Catalysed by 3beta-hydroxy-Delta5-steroid dehydrogenase / steroid Delta-isomerase: 142322683.
- Estriol <=> 16alpha-Hydroxyestrone. Estriol + NAD+ <=> 16alpha-Hydroxyestrone + NADH + H+ (R04681, EC 1.1.1.62). Catalysed by 17beta-estradiol 17-dehydrogenase / very-long-chain 3-oxoacyl-CoA reductase: 142323130, 142327049.
- Estriol <=> 16alpha-Hydroxyestrone. Estriol + NADP+ <=> 16alpha-Hydroxyestrone + NADPH + H+ (R04682, EC 1.1.1.62). Catalysed by 17beta-estradiol 17-dehydrogenase / very-long-chain 3-oxoacyl-CoA reductase: 142323130, 142327049.
- Estrone <=> Estradiol-17beta. Estradiol-17beta + NADP+ <=> Estrone + NADPH + H+ (R02353, EC 1.1.1.62). Catalysed by 17beta-estradiol 17-dehydrogenase / very-long-chain 3-oxoacyl-CoA reductase: 142323130, 142327049.
- Estrone <=> 16alpha-Hydroxyestrone. Estrone + H+ + Oxygen + NADPH <=> 16alpha-Hydroxyestrone + NADP+ + H2O (R02356, EC 1.14.14.1). Catalysed by cytochrome P450 family 3 subfamily A: 142323766.
- Thymine <=> Thymidine. Thymidine + Orthophosphate <=> Thymine + 2-Deoxy-D-ribose 1-phosphate (R01570, EC 2.4.2.4). Catalysed by thymidine phosphorylase: 142332395.
- Thymidine <=> dTMP. ATP + Thymidine <=> ADP + dTMP (R01567, EC 2.7.1.21). Catalysed by thymidine kinase: 142330245.
- Thymidine <=> dTMP. dTMP + H2O <=> Thymidine + Orthophosphate (R01569, EC 3.1.3.5, 3.1.3.89). Catalysed by 5'-nucleotidase: Nt5b, 142331669; 5'-deoxynucleotidase: 142319780.
- Biotin <=> Biotinyl-5'-AMP. ATP + Biotin <=> Diphosphate + Biotinyl-5'-AMP (R01074, EC 6.3.4.10, 6.3.4.11, 6.3.4.15, 6.3.4.9). Catalysed by biotin---protein ligase: Hcs (142328007).
- Biotinyl-5'-AMP <=> Holo-[carboxylase]. Biotinyl-5'-AMP + Apo-[carboxylase] <=> AMP + Holo-[carboxylase] (R05145, EC 6.3.4.10, 6.3.4.11, 6.3.4.15, 6.3.4.9). Catalysed by biotin---protein ligase: Hcs.
- Starch <=> Dextrin. Starch <=> Dextrin + Maltose (R02112, EC 3.2.1.1). Catalysed by alpha-amylase: 142321912.
- Maltodextrin <=> Maltose. Maltodextrin + H2O <=> Maltose (R11262, EC 3.2.1.1). Catalysed by alpha-amylase: 142321912.
- Maltose <=> D-Glucose. Maltose + H2O <=> 2 D-Glucose (R00028, EC 3.2.1.20). Catalysed by lysosomal alpha-glucosidase: 142319656.
- 6-Pyruvoyltetrahydropterin <=> 6-Lactoyl-5,6,7,8-tetrahydropterin. 6-Lactoyl-5,6,7,8-tetrahydropterin + NADP+ <=> 6-Pyruvoyltetrahydropterin + NADPH + H+ (R04285, EC 1.1.1.184, 1.1.1.21). Catalysed by aldehyde reductase: 142324429; carbonyl reductase 1: 142322418.
- 6-Lactoyl-5,6,7,8-tetrahydropterin <=> Tetrahydrobiopterin. Tetrahydrobiopterin + NADP+ <=> 6-Lactoyl-5,6,7,8-tetrahydropterin + NADPH + H+ (R01813, EC 1.1.1.153). Catalysed by sepiapterin reductase: 142326369.
- Tetrahydrobiopterin <=> Dihydrobiopterin. Dihydrobiopterin + NADH + H+ <=> Tetrahydrobiopterin + NAD+ (R01793, EC 1.5.1.34). Catalysed by dihydropteridine reductase: Dhpr (142325100).
- 7,8-Dihydrobiopterin <=> Sepiapterin. 7,8-Dihydrobiopterin + NADP+ <=> Sepiapterin + NADPH + H+ (R02975, EC 1.1.1.153, 1.1.1.184). Catalysed by sepiapterin reductase: 142326369; carbonyl reductase 1: 142322418.
- Tetrahydrobiopterin <=> Dihydrobiopterin. Dihydrobiopterin + NADPH + H+ <=> Tetrahydrobiopterin + NADP+ (R01794, EC 1.5.1.34). Catalysed by dihydropteridine reductase: Dhpr.
- Tetrahydrobiopterin <=> 4a-Hydroxytetrahydrobiopterin. L-Phenylalanine + Tetrahydrobiopterin + Oxygen <=> L-Tyrosine + 4a-Hydroxytetrahydrobiopterin (R07211, EC 1.14.16.1). Catalysed by phenylalanine-4-hydroxylase: Hn.
- 4a-Hydroxytetrahydrobiopterin <=> Dihydrobiopterin. 4a-Hydroxytetrahydrobiopterin <=> Dihydrobiopterin + H2O (R04734, EC 4.2.1.96). Catalysed by 4a-hydroxytetrahydrobiopterin dehydratase: 142318860.
- Tetrahydrobiopterin <=> 4a-Hydroxytetrahydrobiopterin. L-Tyrosine + Tetrahydrobiopterin + Oxygen <=> 3,4-Dihydroxy-L-phenylalanine + 4a-Hydroxytetrahydrobiopterin (R07212, EC 1.14.16.2). Catalysed by tyrosine 3-monooxygenase: ple.
- Tetrahydrobiopterin <=> 4a-Hydroxytetrahydrobiopterin. L-Tryptophan + Tetrahydrobiopterin + Oxygen <=> 5-Hydroxy-L-tryptophan + 4a-Hydroxytetrahydrobiopterin (R07213, EC 1.14.16.4). Catalysed by tryptophan 5-monooxygenase: Trhn.
- Tetrahydrobiopterin <=> 6-(1'-Hydroxy-2'-oxopropyl)-tetrahydropterin. Tetrahydrobiopterin + NADP+ <=> 6-(1'-Hydroxy-2'-oxopropyl)-tetrahydropterin + NADPH + H+ (R11764, EC 1.1.1.21). Catalysed by aldehyde reductase: 142324429.
- 6-(1'-Hydroxy-2'-oxopropyl)-tetrahydropterin <=> 6-Pyruvoyltetrahydropterin. 6-(1'-Hydroxy-2'-oxopropyl)-tetrahydropterin + NADP+ <=> 6-Pyruvoyltetrahydropterin + NADPH + H+ (R11763, EC 1.1.1.153). Catalysed by sepiapterin reductase: 142326369.
- N-Acetylneuraminate <=> N-Acetyl-D-mannosamine. N-Acetylneuraminate <=> N-Acetyl-D-mannosamine + Pyruvate (R01811, EC 4.1.3.3). Catalysed by N-acetylneuraminate lyase: 142322256.
- Very-long-chain acyl-CoA <=> Very-long-chain trans-2,3-dehydroacyl-CoA. Very-long-chain acyl-CoA + NADP+ <=> Very-long-chain trans-2,3-dehydroacyl-CoA + NADPH + H+ (R10828, EC 1.3.1.93). Catalysed by very-long-chain enoyl-CoA reductase: Sc2 (142322281).
- Sphinganine <=> Sphinganine 1-phosphate. ATP + Sphinganine <=> ADP + Sphinganine 1-phosphate (R02976, EC 2.7.1.91). Catalysed by sphingosine kinase: 142326310.
- Sphinganine 1-phosphate <=> Ethanolamine phosphate. Sphinganine 1-phosphate <=> Ethanolamine phosphate + Hexadecanal (R02464, EC 4.1.2.27). Catalysed by sphinganine-1-phosphate aldolase: Sply.
